Central Metabolism in an organism or community that the file does not name
Subsystem of ZS_bin_12_pep (JianfengLiu1/Biohydrogen_GEMs_iMeta), a genome-scale metabolic model of an organism or community that the file does not name. It holds 5 reactions and 5 genes.
The model file names no subsystems; reactions are grouped by the subsystem or pathway that their identifiers have in BiGG, VMH, KEGG or MetaCyc, so a group may be only a fragment of its pathway.

1. 1,3-propanediol dehydrogenase (13PPDH), EC 1.1.1.202
   3-Hydroxypropanal + H+ + NADH <-> 1,3-Propanediol + NAD+  (cytosol)
   Genes: ZS_bin_12_GM001085

2. Oxidative decarboxylation of acetolacate chemical (ALOX)
   (S)-2-Acetolactate + H+ + 0.5 O2 -> CO2 + Diacetyl + H2O  (cytosol)

3. Inositol 2-dehydrogenase (INS2D), EC 1.1.1.18
   Myo-Inositol + NAD+ -> 2-Inosose + H+ + NADH  (cytosol)
   Genes: ZS_bin_12_GM000510 or ZS_bin_12_GM002053

4. Pyruvate,phosphate dikinase. (PPDK), EC 2.7.9.1
   ATP + Phosphate + Pyruvate -> AMP + H+ + Phosphoenolpyruvate + Diphosphate  (cytosol)
   Genes: ZS_bin_12_GM000320 or ZS_bin_12_GM000644

5. Fumarate reductase / succinate dehydrogenase (irreversible) (periplasmic, membrane potential dissipating) (FRD2rpp)
   2 H+ [periplasm] + Menaquinone 8 [cytosol] + Succinate [cytosol] <-> Fumarate [cytosol] + 2 H+ [cytosol] + Menaquinol 8 [cytosol]